Path2Models BMID000000142736: Porphyrin and chlorophyll metabolism
Organism: Mycoplasma hyorhinis (strain MCLD)
1 reaction and 1 gene.
The model assigns no subsystems; reactions are grouped by the KEGG pathway of their KEGG reaction, so a group may be only a fragment of its pathway. Arrows are two-way because the pipeline did not curate directions.

- ATP + L-glutamate + tRNA(Glu) ⇌ diphosphate(3-) + AMP + L-glutamyl-tRNA(Glu) in the intracellular. L-glutamate:tRNA(Glu) ligase (AMP-forming) (EC 6.1.1.17, 6.1.1.24), encoded by SRH_00285.